# Cardiolipin Biosynthesis CL(i-13:0/a-13:0/i-22:0/i-21:0) (SMP0055565, PW056482)

Organism: Homo sapiens
Category: Disease

## Reactions
1. NADH + Dihydroxyacetone phosphate + Hydrogen Ion => NAD + Glycerol 3-phosphate; catalysed by Glycerol-3-phosphate dehydrogenase [NAD(+)], cytoplasmic (GPD1)
2. Isotridecanoyl-CoA + Glycerol 3-phosphate => Coenzyme A + LPA(i-13:0/0:0); catalysed by Glycerol-3-phosphate acyltransferase 1, mitochondrial (GPAM)
3. Anteisotridecanoyl-CoA + LPA(i-13:0/0:0) => Coenzyme A + PA(i-13:0/a-13:0); catalysed by 1-acyl-sn-glycerol-3-phosphate acyltransferase epsilon (AGPAT5)
4. Cytidine triphosphate + PA(i-13:0/a-13:0) => CDP-DG(i-13:0/a-13:0) + Pyrophosphate; catalysed by Phosphatidate cytidylyltransferase 2 (CDS2); EC 2.7.7.41
5. CDP-DG(i-13:0/a-13:0) + Glycerol 3-phosphate => Cytidine monophosphate + PGP(i-13:0/a-13:0); catalysed by CDP-diacylglycerol--glycerol-3-phosphate 3-phosphatidyltransferase, mitochondrial (PGS1); EC 2.7.8.5
6. PGP(i-13:0/a-13:0) + Water => PG(i-13:0/a-13:0) + Phosphate; catalysed by Phosphatidylglycerophosphatase and protein-tyrosine phosphatase 1 (PTPMT1)
7. PG(i-13:0/a-13:0) + CDP-DG(i-22:0/i-21:0) => Cytidine monophosphate + CL(i-13:0/a-13:0/i-22:0/i-21:0); catalysed by Cardiolipin synthase (CRLS1)

## Linked pathways
Glycolysis via Dihydroxyacetone phosphate

## Proteins
Phosphatidate cytidylyltransferase 2 (CDS2, O95674); Cardiolipin synthase (CRLS1, Q9UJA2); CDP-diacylglycerol--glycerol-3-phosphate 3-phosphatidyltransferase, mitochondrial (PGS1, Q32NB8); Glycerol-3-phosphate acyltransferase 1, mitochondrial (GPAM, Q9HCL2); Glycerol-3-phosphate dehydrogenase [NAD(+)], cytoplasmic (GPD1, P21695); Phosphatidylglycerophosphatase and protein-tyrosine phosphatase 1 (PTPMT1, Q8WUK0); 1-acyl-sn-glycerol-3-phosphate acyltransferase epsilon (AGPAT5, Q9NUQ2)

## Metabolites
Anteisotridecanoyl-CoA; CDP-DG(i-13:0/a-13:0); CDP-DG(i-22:0/i-21:0); CL(i-13:0/a-13:0/i-22:0/i-21:0); Coenzyme A; Cytidine monophosphate; Cytidine triphosphate; Dihydroxyacetone phosphate; Glycerol 3-phosphate; Hydrogen Ion; Isotridecanoyl-CoA; LPA(i-13:0/0:0); NAD; NADH; PA(i-13:0/a-13:0); PG(i-13:0/a-13:0); PGP(i-13:0/a-13:0); Phosphate; Pyrophosphate; Water

## Description
Cardiolipin (CL) is an important component of the inner mitochondrial membrane where it constitutes about 20% of the total lipid composition. It is essential for the optimal function of numerous enzymes that are involved in mitochondrial energy metabolism. (Wikipedia) Cardiolipin biosynthesis occurs mainly in the mitochondria, but there also exists an alternative synthesis route for CDP-diacylglycerol that takes place in the endoplasmic reticulum. This second route may supplement this pathway. All membrane-localized enzymes are coloured dark green in the image. First, dihydroxyacetone phosphate (or glycerone phosphate) from glycolysis is used by the cytosolic enzyme glycerol-3-phosphate dehydrogenase [NAD(+)] to synthesize sn-glycerol 3-phosphate. Second, the mitochondrial outer membrane enzyme glycerol-3-phosphate acyltransferase esterifies an acyl-group to the sn-1 position of sn-glycerol 3-phosphate to form 1-acyl-sn-glycerol 3-phosphate (lysophosphatidic acid or LPA). Third, the enzyme 1-acyl-sn-glycerol-3-phosphate acyltransferase converts LPA into phosphatidic acid (PA or 1,2-diacyl-sn-glycerol 3-phosphate) by esterifying an acyl-group to the sn-2 position of the glycerol backbone. PA is then transferred to the inner mitochondrial membrane to continue cardiolipin synthesis. Fourth, magnesium-dependent phosphatidate cytidylyltransferase catalyzes the conversion of PA into CDP-diacylglycerol. Fifth, CDP-diacylglycerol--glycerol-3-phosphate 3-phosphatidyltransferase synthesizes phosphatidylglycerophosphate (PGP). Sixth, phosphatidylglycerophosphatase and protein-tyrosine phosphatase dephosphorylates PGP to form phosphatidylglycerol (PG). Last, cardiolipin synthase catalyzes the synthesis of cardiolipin by transferring a phosphatidyl group from a second CDP-diacylglycerol to PG. It requires a divalent metal cation cofactor. Newly synthesized cardiolipins undergo remodeling, a process carried out by the enzyme tafazzin. A mutated tafazzin gene disrupts this post-synthetic remodeling and causes Barth syndrome (BTHS), an X-linked human disease (PMID: 16973164). BTHS patients seem to lack acyl specificity and consequently, many potential cardiolipin species can exist (PMID: 16226238).

## References
PMID 16678169, PMID 21173190, PMID 22409430, PMID 18238778, PMID 16460752, PMID 24549054, PMID 7772607, PMID 14702039, PMID 17974005